Cardiolipin Biosynthesis CL(15:0/16:0/22:0/22:0) (SMP0097857, PW098880)

Organism: Drosophila melanogaster
Category: Metabolite Pathway / Metabolic

Description:
Cardiolipin (CL) is an important component of the inner mitochondrial membrane where it constitutes about 20% of the total lipid composition. It is essential for the optimal function of numerous enzymes that are involved in mitochondrial energy metabolism (Wikipedia). Cardiolipin biosynthesis occurs mainly in the mitochondria, but there also exists an alternative synthesis route for CDP-diacylglycerol that takes place in the endoplasmic reticulum. This second route may supplement this pathway. All membrane-localized enzymes are coloured dark green in the image. First, dihydroxyacetone phosphate (or glycerone phosphate) from glycolysis is used by the cytosolic enzyme glycerol-3-phosphate dehydrogenase [NAD(+)] to synthesize sn-glycerol 3-phosphate. Second, the mitochondrial outer membrane enzyme glycerol-3-phosphate acyltransferase esterifies an acyl-group to the sn-1 position of sn-glycerol 3-phosphate to form 1-acyl-sn-glycerol 3-phosphate (lysophosphatidic acid or LPA). Third, the enzyme 1-acyl-sn-glycerol-3-phosphate acyltransferase converts LPA into phosphatidic acid (PA or 1,2-diacyl-sn-glycerol 3-phosphate) by esterifying an acyl-group to the sn-2 position of the glycerol backbone. PA is then transferred to the inner mitochondrial membrane to continue cardiolipin synthesis. Fourth, magnesium-dependent phosphatidate cytidylyltransferase catalyzes the conversion of PA into CDP-diacylglycerol. Fifth, CDP-diacylglycerol--glycerol-3-phosphate 3-phosphatidyltransferase synthesizes phosphatidylglycerophosphate (PGP). Sixth, phosphatidylglycerophosphatase and protein-tyrosine phosphatase dephosphorylates PGP to form phosphatidylglycerol (PG). Last, cardiolipin synthase catalyzes the synthesis of cardiolipin by transferring a phosphatidyl group from a second CDP-diacylglycerol to PG. It requires a divalent metal cation cofactor.

Proteins:
Phosphatidate cytidylyltransferase (CdsA-RA, B6IDT4); BcDNA.GH07066 (mino, Q9Y137); 1-acyl-sn-glycerol-3-phosphate acyltransferase (Agpat1, Q9VYJ4); Glycerol-3-phosphate dehydrogenase [NAD(+)], cytoplasmic (Gpdh, Q9VML0); CDP-diacylglycerol--glycerol-3-phosphate 3-phosphatidyltransferase (PL D, Q9VE36); Phosphatidylglycerophosphatase and protein-tyrosine phosphatase 1 (PTPMT1, Q9VCI6); Probable cardiolipin synthase (CMP-forming) (CLS, Q9VBN4)

Metabolites:
CDP-DG(15:0/16:0); CDP-DG(22:0/22:0); CL(15:0/16:0/22:0/22:0); Coenzyme A; Cytidine monophosphate; Cytidine triphosphate; Dihydroxyacetone phosphate; Glycerol 3-phosphate; Hydrogen Ion; LPA(15:0/0:0); NAD; NADH; PA(15:0/16:0); PG(15:0/16:0); PGP(15:0/16:0); Palmityl-CoA; Pentadecanoyl-CoA; Phosphate; Pyrophosphate; Water

Reactions:
1. NADH + Dihydroxyacetone phosphate + Hydrogen Ion => NAD + Glycerol 3-phosphate; catalyst: Glycerol-3-phosphate dehydrogenase [NAD(+)], cytoplasmic (Gpdh)
2. Pentadecanoyl-CoA + Glycerol 3-phosphate => Coenzyme A + LPA(15:0/0:0); catalyst: BcDNA.GH07066 (mino)
3. Palmityl-CoA + LPA(15:0/0:0) => Coenzyme A + PA(15:0/16:0); catalyst: 1-acyl-sn-glycerol-3-phosphate acyltransferase (Agpat1)
4. Transport: PA(15:0/16:0) [Mitochondrial Outer Membrane] => PA(15:0/16:0) [Mitochondrial Inner Membrane]
5. Cytidine triphosphate + PA(15:0/16:0) => CDP-DG(15:0/16:0) + Pyrophosphate; catalyst: Phosphatidate cytidylyltransferase (CdsA-RA); EC 2.7.7.41
6. CDP-DG(15:0/16:0) + Glycerol 3-phosphate => Cytidine monophosphate + PGP(15:0/16:0); catalyst: CDP-diacylglycerol--glycerol-3-phosphate 3-phosphatidyltransferase (PL D); EC 2.7.8.5
7. PGP(15:0/16:0) + Water => PG(15:0/16:0) + Phosphate; catalyst: Phosphatidylglycerophosphatase and protein-tyrosine phosphatase 1 (PTPMT1)
8. PG(15:0/16:0) + CDP-DG(22:0/22:0) => Cytidine monophosphate + CL(15:0/16:0/22:0/22:0); catalyst: Probable cardiolipin synthase (CMP-forming) (CLS)

Linked pathways:
Glycolysis via Dihydroxyacetone phosphate

References:
PMID 21676256, PMID 22409430, PMID 21985965, PMID 10731132, PMID 12537568, PMID 12537572